One subsystem of SRR9274983.asm1 (Gibbons-Lab/2021_microbiome_course_data), a genome-scale metabolic model of an organism or community that the file does not name: 3 reactions and 4 genes.
The model file names no subsystems; reactions are grouped by the subsystem or pathway that their identifiers have in BiGG, VMH, KEGG or MetaCyc, so a group may be only a fragment of its pathway.

- L 2 Aminoadipate 6 semialdehyde + H2O + Nicotinamide adenine dinucleotide → L 2 Aminoadipate + 2 H+ + Nicotinamide adenine dinucleotide - reduced in the cytosol. L-aminoadipate-semialdehyde dehydrogenase (NADH) (EC 1.2.1.31), no gene assigned.
- 2 Oxoadipate + L-Glutamate ⇌ L 2 Aminoadipate + 2-Oxoglutarate in the cytosol. 2 aminoadipate transaminase (EC 2.6.1.39), encoded by k141_108_48 or k141_137_66 or k141_46_16.
- ATP + Coenzyme A + Glutarate → ADP + Glutaryl-CoA mitochondria + Phosphate in the cytosol. Glutaryl-CoA synthetase (EC 6.2.1.6), encoded by k141_146_6.

Genes: k141_108_48, k141_137_66, k141_46_16, k141_146_6

Subsystem: Lysine metabolism